One subsystem of KBase model GCF_000012385.1, a genome-scale metabolic model of Rickettsia bellii RML369-C: 3 reactions.
The model file names no subsystems; reactions are grouped by the subsystem or pathway that their identifiers have in BiGG, VMH, KEGG or MetaCyc, so a group may be only a fragment of its pathway.

- 6 NADH + 7 Acetyl-CoA + 5 H2O2 + 7 H+ -> 6 H2O + 6 NAD + 5 O2 + 6 CoA + Tetradecenoyl-CoA in the cytosol. Fatty acid oxidation (double bond on odd num. carbon), peroxisomal, no gene assigned.
- 2 Acetyl-CoA -> CoA + Acetoacetyl-CoA in the cytosol. Acetyl-CoA:acetyl-CoA C-acetyltransferase (EC 2.3.1.9), no gene assigned.
- 8 NADH + 9 Acetyl-CoA + 7 H2O2 + 9 H+ -> 8 H2O + 8 NAD + 7 O2 + 8 CoA + Octadecenoyl-CoA in the cytosol. Fatty acid oxidation (double bond on odd num. carbon), peroxisomal, no gene assigned.

Subsystem: Fatty Acid Degradation